Pathway: Sulfoquinovose metabolism - Achromobacter sp. PD1
KEGG pathway acpd00566
Organism: Achromobacter sp. PD1 (Prokaryotes > Bacteria > Betaproteobacteria > Achromobacter)
Derived from the reference map by orthology, which does not show that the pathway is active here.
Only part of this genome's gene assignments is listed here.

[Reactions]
  Links (R)-2,3-Dihydroxypropane-1-sulfonate and (2R)-3-Sulfolactate. (R)-2,3-Dihydroxypropane-1-sulfonate + 2 NAD+ + H2O <=> (2R)-3-Sulfolactate + 2 NADH + 2 H+ (R09545, EC 1.1.1.308). Catalysed by sulfopropanediol 3-dehydrogenase: hisD (ACM1PE_02705).
